Arginine and proline metabolism in Veillonella atypica
Subsystem of 39777.0 (lanl/friendlyNets), a genome-scale metabolic model of Veillonella atypica. It holds 16 reactions and 15 genes.
The model file names no subsystems; reactions are grouped by the subsystem or pathway that their identifiers have in BiGG, VMH, KEGG or MetaCyc, so a group may be only a fragment of its pathway.

1. L-ornithine carboxy-lyase (putrescine-forming) (rxn00470_c0), EC 4.1.1.17
   Ornithine + H+ => Putrescine + CO2  (cytosol)
   Genes: WP_156931049.1

2. carboxyspermidine:NADP+ oxidoreductase (rxn15947_c0), EC 1.5.1.-, 1.5.1.43
   NADPH + H+ + Putrescine + L-Aspartate4-semialdehyde => H2O + NADP + (2S)-2-amino-5-[(3-aminopropyl)amino]pentanoate  (cytosol)

3. carboxyspermidine carboxy-lyase (spermidine-forming) (rxn15949_c0), EC 4.1.1.-, 4.1.1.96
   (2S)-2-amino-5-[(3-aminopropyl)amino]pentanoate + H+ => CO2 + Spermidine  (cytosol)

4. N2-Acetyl-L-ornithine:2-oxoglutarate aminotransferase (rxn01637_c0), EC 2.6.1.11
   N-Acetylornithine + 2-Oxoglutarate <=> 2-Acetamido-5-oxopentanoate + L-Glutamate  (cytosol)
   Genes: WP_156931923.1

5. ATP:L-glutamate 5-phosphotransferase (rxn00179_c0), EC 2.7.2.11
   L-Glutamate + ATP => L-Glutamyl 5-phosphate + ADP  (cytosol)
   Genes: WP_009661082.1

6. L-glutamate-5-semialdehyde:NADP+ 5-oxidoreductase (phosphorylating) (rxn02373_c0), EC 1.2.1.41
   NADPH + H+ + L-Glutamyl 5-phosphate => L-Glutamate5-semialdehyde + NADP + Phosphate  (cytosol)
   Genes: WP_156931182.1

7. L-glutamate 5-semialdehyde dehydratase (spontaneous) (rxn02374_c0)
   L-Glutamate5-semialdehyde => H2O + H+ + 1-Pyrroline-5-carboxylate  (cytosol)

8. L-Proline:NADP+ 5-oxidoreductase (rxn00931_c0), EC 1.5.1.2
   NADP + L-Proline <=> 1-Pyrroline-5-carboxylate + NADPH + 2 H+  (cytosol)
   Genes: WP_156931636.1

9. L-Proline:NAD+ 5-oxidoreductase (rxn00929_c0), EC 1.5.1.2
   NAD + L-Proline <=> NADH + 2 H+ + 1-Pyrroline-5-carboxylate  (cytosol)
   Genes: WP_156931636.1

10. Acetyl-CoA:L-glutamate N-acetyltransferase (rxn00192_c0), EC 2.3.1.1
   Acetyl-CoA + L-Glutamate => N-Acetyl-L-glutamate + CoA + H+  (cytosol)
   Genes: WP_156930914.1 or WP_156930878.1 or WP_009661765.1

11. ATP:N-acetyl-L-glutamate 5-phosphotransferase (rxn01917_c0), EC 2.7.2.8
   ATP + N-Acetyl-L-glutamate <=> n-acetylglutamyl-phosphate + ADP  (cytosol)
   Genes: WP_156931506.1

12. N-acetyl-L-glutamate-5-semialdehyde:NADP+ 5-oxidoreductase (phosphrylating) (rxn02465_c0), EC 1.2.1.38
   NADPH + H+ + n-acetylglutamyl-phosphate => NADP + Phosphate + 2-Acetamido-5-oxopentanoate  (cytosol)
   Genes: WP_156931508.1

13. 4-Guanidinobutanamide amidohydrolase (rxn02275_c0), EC 3.5.1.4
   4-Guanidinobutanamide + H2O => 4-Guanidinobutanoate + NH3  (cytosol)
   Genes: WP_156931005.1

14. L-arginine carboxy-lyase (agmatine-forming) (rxn00405_c0), EC 4.1.1.19
   L-Arginine + H+ => Agmatine + CO2  (cytosol)
   Genes: WP_156931070.1

15. Urea-1-carboxylate amidohydrolase (rxn00002_c0), EC 3.5.1.54
   Allophanate + H2O + 3 H+ => 2 CO2 + 2 NH3  (cytosol)
   Genes: WP_156931025.1 and WP_156931026.1

16. Carbamoyl-phosphate:L-ornithine carbamoyltransferase (rxn01019_c0), EC 2.1.3.3
   Ornithine + Carbamoylphosphate => Phosphate + H+ + Citrulline  (cytosol)
   Genes: WP_207798813.1

Genes: WP_009661082.1, WP_156930914.1, WP_156930878.1, WP_009661765.1, WP_156931049.1, WP_156931923.1, WP_156931005.1, WP_156931070.1, WP_156931506.1, WP_156931636.1, WP_156931182.1, WP_156931508.1, WP_156931025.1, WP_156931026.1, WP_207798813.1